Cardiolipin Biosynthesis CL(10:0/13:0/i-15:0/19:0) (SMP0599170)

Organism: Rattus norvegicus
Category: Metabolite Pathway / Metabolic
Propagated by homology from SMP0177309

Description:
Cardiolipin (CL) is an important component of the inner mitochondrial membrane where it constitutes about 20% of the total lipid composition. It is essential for the optimal function of numerous enzymes that are involved in mitochondrial energy metabolism (Wikipedia). Cardiolipin biosynthesis occurs mainly in the mitochondria, but there also exists an alternative synthesis route for CDP-diacylglycerol that takes place in the endoplasmic reticulum. This second route may supplement this pathway. All membrane-localized enzymes are coloured dark green in the image. First, dihydroxyacetone phosphate (or glycerone phosphate) from glycolysis is used by the cytosolic enzyme glycerol-3-phosphate dehydrogenase [NAD(+)] to synthesize sn-glycerol 3-phosphate. Second, the mitochondrial outer membrane enzyme glycerol-3-phosphate acyltransferase esterifies an acyl-group to the sn-1 position of sn-glycerol 3-phosphate to form 1-acyl-sn-glycerol 3-phosphate (lysophosphatidic acid or LPA). Third, the enzyme 1-acyl-sn-glycerol-3-phosphate acyltransferase converts LPA into phosphatidic acid (PA or 1,2-diacyl-sn-glycerol 3-phosphate) by esterifying an acyl-group to the sn-2 position of the glycerol backbone. PA is then transferred to the inner mitochondrial membrane to continue cardiolipin synthesis. Fourth, magnesium-dependent phosphatidate cytidylyltransferase catalyzes the conversion of PA into CDP-diacylglycerol. Fifth, CDP-diacylglycerol--glycerol-3-phosphate 3-phosphatidyltransferase synthesizes phosphatidylglycerophosphate (PGP). Sixth, phosphatidylglycerophosphatase and protein-tyrosine phosphatase dephosphorylates PGP to form phosphatidylglycerol (PG). Last, cardiolipin synthase catalyzes the synthesis of cardiolipin by transferring a phosphatidyl group from a second CDP-diacylglycerol to PG. It requires a divalent metal cation cofactor.

References:
PMID 15057822, PMID 22673903, PMID 15489334, PMID 15632090